Alanine, aspartate and glutamate metabolism in Listeria monocytogenes SLCC7179
Subsystem of Path2Models BMID000000142397, a genome-scale metabolic model of Listeria monocytogenes SLCC7179. It holds 27 reactions and 25 genes.
The model assigns no subsystems; reactions are grouped by the KEGG pathway of their KEGG reaction, so a group may be only a fragment of its pathway. Arrows are two-way because the pipeline did not curate directions.

reaction | equation | compartment | EC | gene rule | PMID
MNXR55597_i: 5-phosphoribosylamine:diphosphate phospho-alpha-D-ribosyltransferase (glutamate-amidating) | H2O + L-glutamine zwitterion + 5-phosphoribosyl diphosphate <-> diphosphate(3-) + 5-phosphonato-D-ribosylaminium(1-) + L-glutamate | intracellular | 2.4.2.14 | LMOSLCC7179_1740 | -
MNXR33037_i: hydrogen-carbonate:L-glutamine amido-ligase (ADP-forming, carbamate-phosphorylating) | H2O + 2 ATP + L-glutamine zwitterion + bicarbonate <-> 2 H(+) + carbamoyl phosphate(2-) + 2 ADP + L-glutamate + phosphate | intracellular | 6.3.5.5 | LMOSLCC7179_1808 or LMOSLCC7179_1809 | -
MNXR856_i: carbamoyl-phosphate:L-aspartate carbamoyltransferase | H(+) + N-carbamoyl-L-aspartate(2-) + phosphate <-> carbamoyl phosphate(2-) + L-aspartate(1-) | intracellular | 2.1.3.2 | LMOSLCC7179_1811 | -
MNXR54990_i: IMP:L-aspartate ligase (GDP-forming) | H(+) + IMP(2-) + L-aspartate(1-) + GTP <-> 2 H(+) + GDP(2-) + N(6)-(1,2-dicarboxylatoethyl)-AMP(4-) + phosphate | intracellular | 6.3.4.4 | LMOSLCC7179_0061 | -
MNXR514_i: N6-(1,2-dicarboxyethyl)AMP AMP-lyase (fumarate-forming) | AMP + fumarate(2-) <-> N(6)-(1,2-dicarboxylatoethyl)-AMP(4-) | intracellular | 4.3.2.2 | LMOSLCC7179_1745 | -
MNXR33036_i: L-aspartate:L-glutamine amido-ligase (AMP-forming) | H2O + ATP + L-glutamine zwitterion + L-aspartate(1-) <-> H(+) + diphosphate(3-) + AMP + L-asparagine zwitterion + L-glutamate | intracellular | 6.3.5.4 | LMOSLCC7179_1636 or LMOSLCC7179_1913 or LMOSLCC7179_1705 or LMOSLCC7179_1706 | -
MNXR842_i: L-Asparagine amidohydrolase | NH4(+) + L-aspartate(1-) <-> L-asparagine zwitterion + H2O | intracellular | 3.5.1.1, 3.5.1.38, 3.5.5.4 | LMOSLCC7179_1913 or LMOSLCC7179_1636 | -
MNXR844_i: L-aspartate:ammonia ligase (AMP-forming) | H(+) + diphosphate(3-) + AMP + L-asparagine zwitterion <-> NH4(+) + ATP + L-aspartate(1-) | intracellular | 6.3.1.1, 6.3.5.4 | LMOSLCC7179_1636 or LMOSLCC7179_1913 | -
MNXR863_i: L-Aspartic acid:oxygen oxidoreductase (deaminating) | H2O + dioxygen + L-aspartate(1-) <-> NH4(+) + hydrogen peroxide + oxaloacetate | intracellular | 1.4.3.15, 1.4.3.16, 1.4.3.2 | LMOSLCC7179_1995 | -
MNXR621_i: L-Alanine:NAD+ oxidoreductase (deaminating) | H2O + L-alanine zwitterion + NAD(+) <-> H(+) + NADH(2-) + NH4(+) + pyruvate | intracellular | 1.4.1.1 | LMOSLCC7179_1553 | -
MNXR4909_i: Succinate-semialdehyde:NAD+ oxidoreductase | 2 H(+) + NADH(2-) + succinate(2-) <-> 4-oxobutanoate + H2O + NAD(+) | intracellular | 1.2.1.16, 1.2.1.24 | LMOSLCC7179_0893 | -
MNXR31608_i: L-glutamate:NAD+ oxidoreductase (transaminating) | H(+) + NADH(2-) + 2-oxoglutarate + L-glutamine zwitterion <-> NAD(+) + 2 L-glutamate | intracellular | 1.4.1.14 | LMOSLCC7179_1705 or LMOSLCC7179_1706 or LMOSLCC7179_0536 or LMOSLCC7179_1869 or LMOSLCC7179_1636 | -
MNXR32641_i: L-Aspartate:2-oxoglutarate aminotransferase | oxaloacetate + L-glutamate <-> 2-oxoglutarate + L-aspartate(1-) | intracellular | 2.6.1.1 | LMOSLCC7179_1869 | -
MNXR31609_i: L-Glutamate:NADP+ oxidoreductase (transaminating) | H(+) + 2-oxoglutarate + L-glutamine zwitterion + NADPH <-> NADP(+) + 2 L-glutamate | intracellular | 1.4.1.13 | LMOSLCC7179_1705 or LMOSLCC7179_1706 or LMOSLCC7179_0536 or LMOSLCC7179_1869 or LMOSLCC7179_1636 | -
MNXR33333_i: L-Glutamate:NADP+ oxidoreductase (deaminating) | H2O + NADP(+) + L-glutamate <-> H(+) + NH4(+) + 2-oxoglutarate + NADPH | intracellular | 1.4.1.13, 1.4.1.2, 1.4.1.3, 1.4.1.4 | LMOSLCC7179_0536 or LMOSLCC7179_1705 or LMOSLCC7179_1706 or LMOSLCC7179_1869 | -
MNXR32818_i: L-glutamate:NAD+ oxidoreductase (deaminating) | H2O + NAD(+) + L-glutamate <-> H(+) + NADH(2-) + NH4(+) + 2-oxoglutarate | intracellular | 1.4.1.2, 1.4.1.3, 1.4.1.4 | LMOSLCC7179_0536 or LMOSLCC7179_1705 or LMOSLCC7179_1706 or LMOSLCC7179_1869 | -
MNXR32635_i: L-Alanine:2-oxoglutarate aminotransferase | pyruvate + L-glutamate <-> 2-oxoglutarate + L-alanine zwitterion | intracellular | 2.6.1.2 | LMOSLCC7179_1553 | -
MNXR574_i: L-Alanine:glyoxylate aminotransferase | pyruvate + glycine <-> L-alanine zwitterion + glyoxylate | intracellular | 2.6.1.44 | LMOSLCC7179_1553 | -
MNXR14595_i: L-alanine:oxaloacetate aminotransferase | pyruvate + L-aspartate(1-) <-> L-alanine zwitterion + oxaloacetate | intracellular | 2.6.1.12 | LMOSLCC7179_1553 | -
MNXR32767_i: L-Glutamate:ammonia ligase (ADP-forming) | H(+) + L-glutamine zwitterion + ADP + phosphate <-> NH4(+) + ATP + L-glutamate | intracellular | 6.3.1.2 | LMOSLCC7179_1269 | -
MNXR31600_i: L-glutamate 1-carboxy-lyase (4-aminobutanoate-forming) | H(+) + L-glutamate <-> CO(2) + 4-aminobutanoate | intracellular | 4.1.1.15, 4.1.1.19 | LMOSLCC7179_2278 or LMOSLCC7179_2345 | -
MNXR6370_i: Carbon-dioxide:ammonia ligase (ADP-forming,carbamate-phosphorylating) | 3 H(+) + carbamoyl phosphate(2-) + 2 ADP + phosphate <-> CO(2) + NH4(+) + H2O + 2 ATP | intracellular | 6.3.4.16 | LMOSLCC7179_0045 | -
MNXR32746_i: L-Glutamine amidohydrolase | H2O + L-glutamine zwitterion <-> NH4(+) + L-glutamate | intracellular | 1.4.1.13, 1.4.7.1, 3.5.1.2, 3.5.1.38, 4.3.3.6, 6.3.5.4, 6.3.5.5 | LMOSLCC7179_1269 | -
MNXR37162_i: L-glutamine:D-fructose-6-phosphate isomerase (deaminating) | L-glutamine zwitterion + beta-D-fructofuranose 6-phosphate(2-) <-> 2-ammonio-2-deoxy-D-glucopyranose 6-phosphate(1-) + L-glutamate | intracellular | 2.6.1.16 | LMOSLCC7179_0706 or LMOSLCC7179_0937 or LMOSLCC7179_2273 or LMOSLCC7179_2711 | -
MNXR4910_i: Succinate-semialdehyde:NADP+ oxidoreductase | 2 H(+) + succinate(2-) + NADPH <-> 4-oxobutanoate + H2O + NADP(+) | intracellular | 1.2.1.16, 1.2.1.79 | LMOSLCC7179_0893 | -
MNXR783_i: L-Citrulline:L-aspartate ligase (AMP-forming) | H(+) + diphosphate(3-) + AMP + (N(omega)-L-arginino)succinate(1-) <-> L-citrulline zwitterion + ATP + L-aspartate(1-) | intracellular | 6.3.4.5 | LMOSLCC7179_2063 | -
MNXR782_i: 2-(Nomega-L-arginino)succinate arginine-lyase (fumarate-forming) | L-argininium(1+) + fumarate(2-) <-> (N(omega)-L-arginino)succinate(1-) | intracellular | 4.3.2.1 | LMOSLCC7179_2064 | -